Vitamin B2 metabolism in Klebsiella pneumoniae UHKPC09
Subsystem of AGORA2 Klebsiella pneumoniae UHKPC09, a genome-scale metabolic model of Klebsiella pneumoniae UHKPC09, version 2.01. It holds 16 reactions and 23 genes.
Reactions are grouped by the subsystem they have in other AGORA2 strains.

1. 3,4-Dihydroxy-2-butanone-4-phosphate synthase (DB4PS), EC 4.1.99.12
   D-ribulose 5-phosphate(2-) -> 3,4-dihydroxy-2-butanone 4-phosphate + Formate + H+  (cytoplasm)
   Genes: 1284810.3."3129_6.peg or 1284810.3.5208_6".peg

2. riboflavin synthase (RBFSa), EC 2.5.1.9
   4-(1-D-Ribitylamino)-5-aminouracil + 3,4-dihydroxy-2-butanone 4-phosphate -> 6,7-Dimethyl-8-(1-D-ribityl)lumazine + 2 H2O + phosphate  (cytoplasm)
   Genes: 1284810.3.279_8.peg

3. riboflavin synthase (RBFSb), EC 2.5.1.9
   2 6,7-Dimethyl-8-(1-D-ribityl)lumazine -> 4-(1-D-Ribitylamino)-5-aminouracil + Riboflavin  (cytoplasm)
   Genes: 1284810.3.2334_10.peg

4. CTP:riboflavin 5-phosphotransferase (RBF5PT)
   CTP + Riboflavin <-> CDP + FMN + H+  (cytoplasm)
   Genes: WP_002917950.1

5. Acid Phosphatase (FMN) (ACP1_FMN_), EC 3.1.3.2
   FMN + H2O -> phosphate + Riboflavin  (cytoplasm)
   Genes: WP_004151530.1 or WP_002895889.1

6. Riboflavin Kinase (RBFK), EC 2.7.1.26
   ATP + Riboflavin -> ADP + FMN + H+  (cytoplasm)
   Genes: 1284810.3.2921_17_19.peg

7. FMN Adenylyltransferase (FMNAT), EC 2.7.7.2
   ATP + FMN + H+ -> FAD + Diphosphate  (cytoplasm)
   Genes: 1284810.3.2921_17_19.peg

8. FMN reductase (FMNRx), EC 1.5.1.29
   FMN + H+ + NADH -> Reduced FMN + NAD+  (cytoplasm)
   Genes: WP_002898812.1 or HK31_RS07745

9. diaminohydroxyphosphoribosylaminopryrimidine deaminase (25drapp) (DHPPDA2), EC 3.5.4.26
   2,5-Diamino-6-(ribosylamino)-4-(3H)-pyrimidinone 5-phosphate + H2O + H+ -> 5-Amino-6-(5-phosphoribosylamino)uracil + Ammonium  (cytoplasm)
   Genes: 1284810.3.280_2_5.peg

10. 5-amino-6-(5-phosphoribosylamino)uracil reductase (APRAUR), EC 1.1.1.193
   5-Amino-6-(5-phosphoribosylamino)uracil + H+ + NADPH -> 5-Amino-6-(5-phosphoribitylamino)uracil + NADP+  (cytoplasm)
   Genes: 1284810.3.280_2_5.peg

11. pyrimidine phosphatase (PMDPHT), EC 3.1.3.-
   5-Amino-6-(5-phosphoribitylamino)uracil + H2O -> 4-(1-D-Ribitylamino)-5-aminouracil + phosphate  (cytoplasm)
   Genes: WP_002911505.1

12. Ferroxidase (FERO), EC 1.16.3.1
   4 Fe2+ + 4 H+ + O2 -> 4 Fe3+ + 2 H2O  (cytoplasm)
   Genes: HK31_RS13590

13. GTP cyclohydrolase II (GTPCII), EC 3.5.4.25
   GTP + 3 H2O -> 2,5-Diamino-6-hydroxy-4-(5-phosphoribosylamino)-pyrimidine + Formate + 2 H+ + Diphosphate  (cytoplasm)
   Genes: 1284810.3.3129_6.peg

14. diaminohydroxyphosphoribosylaminopyrimidine deaminase (DHPPDA), EC 3.5.4.26
   2,5-Diamino-6-hydroxy-4-(5-phosphoribosylamino)-pyrimidine + H2O + H+ -> 5-Amino-6-(5-phosphoribosylamino)uracil + Ammonium  (cytoplasm)
   Genes: ((HK31_RS25290 or WP_004152032.1) and HK31_RS25290) or WP_002905525.1 or HK31_RS21870

15. GTP diphosphokinase (GTPDPK), EC 2.7.6.5
   ATP + GTP -> AMP + Guanosine 3-diphosphate 5-triphosphate + H+  (cytoplasm)
   Genes: HK31_RS03020 or HK31_RS03740

16. 5-Nucleotidase (dTMP) (NTD5_a), EC 3.1.3.35, 3.1.3.5, 3.1.3.89
   H2O + NMN -> phosphate + N-Ribosylnicotinamide  (cytoplasm)
   Genes: HK31_RS25775 or HK31_RS10365 or HK31_RS09900

Genes: WP_004151530.1, WP_002895889.1, 1284810.3.280_2_5.peg, 1284810.3."3129_6.peg, 1284810.3.5208_6".peg, HK31_RS25290, WP_004152032.1, WP_002905525.1, HK31_RS21870, HK31_RS13590, 1284810.3.2921_17_19.peg, WP_002898812.1, HK31_RS07745, 1284810.3.3129_6.peg, HK31_RS03020, HK31_RS03740, HK31_RS25775, HK31_RS10365, HK31_RS09900, WP_002911505.1, WP_002917950.1, 1284810.3.279_8.peg, 1284810.3.2334_10.peg